One subsystem of modelBMS (matthiaskoenig/cyfluxviz-toolbox), a genome-scale metabolic model of Escherichia coli str. K-12 substr. MG1655: 10 reactions and 11 genes.

1. alanine racemase, EC 5.1.1.1
   L-Alanine ⇌ D-Alanine  (cytoplasm)
   Genes: (alr) or (dadX)

2. D-Amino acid dehydrogenase, EC 1.4.99.1
   H2O + D-Alanine + Flavin adenine dinucleotide oxidized → Ammonium + Pyruvate + Flavin adenine dinucleotide reduced  (cytoplasm)
   Genes: dadA

3. L-alanine transaminase, EC 2.6.1.2
   2-Oxoglutarate + L-Alanine ⇌ L-Glutamate + Pyruvate  (cytoplasm)

4. aspartate transaminase, EC 2.6.1.1
   2-Oxoglutarate + L-Aspartate ⇌ L-Glutamate + Oxaloacetate  (cytoplasm)
   Genes: aspC

5. L-asparaginase, EC 3.5.1.1, 3.5.1.38, 3.5.5.4
   H2O + L-Asparagine → Ammonium + L-Aspartate  (periplasm)
   Genes: ansB

6. Valine-pyruvate aminotransferase
   L-Alanine + 3-Methyl-2-oxobutanoate → Pyruvate + L-Valine  (cytoplasm)
   Genes: avtA

7. L-asparaginase, EC 3.5.1.1, 3.5.1.38, 3.5.5.4
   H2O + L-Asparagine → Ammonium + L-Aspartate  (cytoplasm)
   Genes: (iaaA) or (ansA)

8. asparagine synthase (glutamine-hydrolysing), EC 6.3.5.4
   ATP + H2O + L-Glutamine + L-Aspartate → H+ + AMP + Diphosphate + L-Glutamate + L-Asparagine  (cytoplasm)
   Genes: asnB

9. asparagine synthetase, EC 6.3.1.1, 6.3.5.4
   ATP + Ammonium + L-Aspartate → H+ + AMP + Diphosphate + L-Asparagine  (cytoplasm)
   Genes: asnA

10. L-aspartase, EC 4.3.1.1
   L-Aspartate → Ammonium + Fumarate  (cytoplasm)
   Genes: aspA

Genes: alr, dadX, iaaA, ansA, ansB, asnB, asnA, aspA, aspC, dadA, avtA

Subsystem: Alanine and Aspartate Metabolism